Path2Models BMID000000142548: Sulfur metabolism
Organism: Lactobacillus plantarum ZJ316
8 reactions and 5 genes.
The model assigns no subsystems; reactions are grouped by the KEGG pathway of their KEGG reaction, so a group may be only a fragment of its pathway. Arrows are two-way because the pipeline did not curate directions.

- H(+) + 3'-phosphoadenosine-5'-phosphosulfate + ADP <=> adenosine 5'-phosphosulfate + ATP in the intracellular. ATP:adenylylsulfate 3'-phosphotransferase (EC 2.7.1.25), encoded by zj316_1430.
- H(+) + ATP + sulfate <=> diphosphate(3-) + adenosine 5'-phosphosulfate in the intracellular. ATP:sulfate adenylyltransferase (EC 2.7.7.4), encoded by zj316_1429.
- H2O + 3'-phosphoadenosine-5'-phosphosulfate <=> adenosine 5'-phosphosulfate + phosphate in the intracellular. 3'-Phospho-5'-adenylyl sulfate 3'-phosphohydrolase (EC 3.1.3.7), encoded by zj316_1430.
- H(+) + sulfate + ADP <=> adenosine 5'-phosphosulfate + phosphate in the intracellular. ADP:sulfate adenylyltransferase (EC 2.7.7.5), encoded by zj316_1429.
- H2O + adenosine 5'-phosphosulfate <=> 2 H(+) + AMP + sulfate in the intracellular. Adenylylsulfate sulfohydrolase (EC 3.6.2.1), encoded by zj316_1429.
- acetate + L-cysteine zwitterion <=> O-acetyl-L-serine zwitterion + hydrogen sulfide in the intracellular. O3-acetyl-L-serine:hydrogen-sulfide 2-amino-2-carboxyethyltransferase (EC 2.5.1.47, 2.5.1.49, 2.5.1.65, 4.2.99.8), encoded by zj316_0456.
- CoA + O-acetyl-L-serine zwitterion <=> acetyl-CoA(4-) + L-serine in the intracellular. acetyl-CoA:L-serine O-acetyltransferase (EC 2.3.1.30), encoded by zj316_0454.
- CoA + O-succinyl-L-homoserinate(1-) <=> L-homoserine zwitterion + succinyl-CoA(5-) in the intracellular. Succinyl-CoA:L-homoserine O-succinyltransferase (EC 2.3.1.46), encoded by zj316_2465.

Genes: zj316_1429, zj316_1430, zj316_0456, zj316_0454, zj316_2465